One subsystem of 1531429.0 (lanl/friendlyNets), a genome-scale metabolic model of Berryella intestinalis: 5 reactions and 3 genes.
The model file names no subsystems; reactions are grouped by the subsystem or pathway that their identifiers have in BiGG, VMH, KEGG or MetaCyc, so a group may be only a fragment of its pathway.

reaction | equation | compartment | EC | gene rule | PMID
ATP:pyridoxal 5'-phosphotransferase | Pyridoxal + ATP -> Pyridoxal phosphate + ADP + H+ | cytosol | 2.7.1.35 | AJC11481.1 | -
O-Phospho-4-hydroxy-L-threonine phospho-lyase (adding water) | 4-(Phosphonooxy)-threonine + H2O -> 4-Hydroxy-L-threonine + Phosphate | cytosol | 4.2.3.1 | AJC12546.1 | -
ATP:pyridoxine 5'-phosphotransferase | Pyridoxol + ATP -> Pyridoxine phosphate + ADP + H+ | cytosol | 2.7.1.-, 2.7.1.35 | AJC11481.1 | -
ATP:pyridoxal 5'-phosphotransferase | PM + ATP -> Pyridoxamine phosphate + ADP + H+ | cytosol | 2.7.1.35 | AJC11481.1 | -
Pyridoxal 5-phosphate synthase | L-Glutamine + Glyceraldehyde3-phosphate + D-Ribulose5-phosphate -> 3 H2O + Phosphate + Pyridoxal phosphate + L-Glutamate + H+ | cytosol | - | AJC12111.1 | -

Genes: AJC11481.1, AJC12546.1, AJC12111.1

Subsystem: Vitamin B6 metabolism